Secondary bile acid biosynthesis - Escherichia sp. F1
KEGG pathway esf00121
Organism: Escherichia sp. F1 (Prokaryotes > Bacteria > Enterobacteria > Escherichia)
The steps and any description are KEGG's general ones. This genome's genes are matched to them by orthology.
Only part of this genome's gene assignments is listed here.
Class: Metabolism > Lipid metabolism

[Genes]
hdhA (ACK8NJ_11150): 7-alpha-hydroxysteroid dehydrogenase [K00076; EC 1.1.1.159]
